One subsystem of GCF_009874095.1 (pascalaldo/bigg_models_data), a genome-scale metabolic model of an organism or community that the file does not name: 7 reactions and 6 genes.
The model file names no subsystems; reactions are grouped by the subsystem or pathway that their identifiers have in BiGG, VMH, KEGG or MetaCyc, so a group may be only a fragment of its pathway.

reaction | equation | compartment | EC | gene rule | PMID
Fumarase | Fumarate + H2O <-> L-Malate | cytosol | 4.2.1.2 | CLOINNGCF_009874095_19355 | -
Malate dehydrogenase | L-Malate + NAD+ <-> H+ + NADH + Oxaloacetate | cytosol | 1.1.1.299, 1.1.1.37 | CLOINNGCF_009874095_07200 | -
Citrate synthase | Acetyl-CoA + H2O + Oxaloacetate -> Citrate + CoA + H+ | cytosol | 2.3.3.1, 2.3.3.16, 2.3.3.3 | CLOINNGCF_009874095_02890 or CLOINNGCF_009874095_18730 | -
Aconitate hydratase | Citrate <-> Isocitrate | cytosol | 4.2.1.3 | CLOINNGCF_009874095_02885 | -
Aconitase (half-reaction B, Isocitrate hydro-lyase) | Cis-Aconitate + H2O <-> Isocitrate | cytosol | 4.2.1.3 | CLOINNGCF_009874095_02885 | -
Isocitrate dehydrogenase (NADP) | Isocitrate + NADP+ <-> 2-Oxoglutarate + CO2 + NADPH | cytosol | 1.1.1.42 | CLOINNGCF_009874095_02895 | -
Aconitase (half-reaction A, Citrate hydro-lyase) | Citrate <-> Cis-Aconitate + H2O | cytosol | 4.2.1.3 | CLOINNGCF_009874095_02885 | -

Subsystem: Citric Acid Cycle